Cyanoamino acid metabolism in Streptococcus pyogenes M1 GAS
Subsystem of Path2Models BMID000000140945, a genome-scale metabolic model of Streptococcus pyogenes M1 GAS. It holds 8 reactions and 9 genes.
The model assigns no subsystems; reactions are grouped by the KEGG pathway of their KEGG reaction, so a group may be only a fragment of its pathway. Arrows are two-way because the pipeline did not curate directions.

- (6R)-5,10-methylenetetrahydrofolate + H2O + glycine <=> L-serine + (6S)-5,6,7,8-tetrahydrofolate in the intracellular. 5,10-Methylenetetrahydrofolate:glycine hydroxymethyltransferase (EC 2.1.2.1), encoded by SPy_1145 or MetaCyc_GJ81_948_MONOMER. KEGG R00945.
- H2O + linamarin <=> beta-D-glucose + 2-hydroxy-2-methylpropanenitrile in the intracellular. RXN-5341.c (EC 3.2.1.21), encoded by SPy_1599 or MetaCyc_GJ81_1316_MONOMER or MetaCyc_GJ81_1099_MONOMER. KEGG R10040.
- beta-D-glucose + (2R)-2-hydroxy-2-methylbutanenitrile <=> lotaustralin + H2O in the intracellular. RXN-9674.c (EC 3.2.1.21), encoded by SPy_1599 or MetaCyc_GJ81_1316_MONOMER or MetaCyc_GJ81_1099_MONOMER. KEGG R10039.
- H2O + dhurrin <=> beta-D-glucose + (S)-4-hydroxymandelonitrile in the intracellular. RXN-9588.c (EC 3.2.1.-, 3.2.1.21), encoded by SPy_1599. KEGG R10035.
- H2O + (R)-amygdalin <=> (R)-prunasin + D-glucopyranose in the intracellular. amygdalin beta-glucosidase (EC 3.2.1.117, 3.2.1.21), encoded by SPy_1599. KEGG R02985.
- H2O + (R)-prunasin <=> mandelonitrile + D-glucopyranose in the intracellular. (R)-Prunasin beta-D-glucohydrolase (EC 3.2.1.118, 3.2.1.21), encoded by SPy_1599. KEGG R02558.
- H(+) + diphosphate(3-) + AMP + L-asparagine zwitterion <=> NH4(+) + ATP + L-aspartate(1-) in the intracellular. L-aspartate:ammonia ligase (AMP-forming) (EC 6.3.1.1, 6.3.5.4), encoded by SPy_1539 or SPy_1782 or MetaCyc_GJ81_1270_MONOMER. KEGG R00483.
- NH4(+) + L-aspartate(1-) <=> L-asparagine zwitterion + H2O in the intracellular. L-Asparagine amidohydrolase (EC 3.5.1.1, 3.5.1.38, 3.5.5.4), encoded by SPy_1782 or SPy_1539 or MetaCyc_GJ81_1470_MONOMER. KEGG R00485.